One subsystem of Model Exported from COBRA Toolbox (emilpaulitz/PCM), a genome-scale metabolic model of an organism or community that the file does not name: 3 reactions.

- H2O, water + 3-Cyano-L-alanine + 0.447799 prot_standard → L-Asparagine in the chloroplast. L-asparagine hydro-lyase (3-cyanoalanine-forming) (EC 3.5.5.4, 4.2.1.65), no gene assigned. Evidence and GPR from Uniprot or BRENDA
- Cysteine + Hydrogen cyanide + 0.447799 prot_standard → H+, proton + 3-Cyano-L-alanine + Hydrosulfide in the chloroplast. L-cysteine hydrogen-sulfide-lyase (adding HCN) (EC 4.4.1.9), no gene assigned. Evidence and GPR from Uniprot or BRENDA
- H+, proton + 3-Cyano-L-alanine + Hydrosulfide + 0.447799 prot_standard → Cysteine + Hydrogen cyanide in the chloroplast. L-cysteine hydrogen-sulfide-lyase (adding HCN) (reversible) (EC 4.4.1.9), no gene assigned. Evidence and GPR from Uniprot or BRENDA

Subsystem: MetaCyc:cyanide detoxification I